One subsystem of Escherichia_7 (cgj-tang/MAMBO_MCMC_run), a genome-scale metabolic model of Escherichia coli B088: 14 reactions and 11 genes.
The model file names no subsystems; reactions are grouped by the subsystem or pathway that their identifiers have in BiGG, VMH, KEGG or MetaCyc, so a group may be only a fragment of its pathway.

reaction | equation | compartment | EC | gene rule | PMID
5 6 7 8 tetrahydrobiopterin NAD oxidoreductase | NADH + H+ + Dihydrobiopterin <=> NAD + Tetrahydrobiopterin | cytosol_0 | 1.5.1.34, 1.6.99.7 | fig|550672.3.peg.145 | -
5 6 7 8 tetrahydrobiopterin NADP oxidoreductase | NADPH + H+ + Dihydrobiopterin <=> NADP + Tetrahydrobiopterin | cytosol_0 | 1.5.1.34 | fig|550672.3.peg.145 | -
chorismate:L-glutamine aminotransferase | L-Glutamine + Chorismate <=> L-Glutamate + ADC | cytosol_0 | 2.6.1.85 | (fig|550672.3.peg.3401) or (fig|550672.3.peg.744) or (fig|550672.3.peg.1542) | -
7,8-dihydropteroate:L-glutamate ligase (ADP-forming) | ATP + L-Glutamate + Dihydropteroate => ADP + Phosphate + H+ + Dihydrofolate | cytosol_0 | 6.3.2.12, 6.3.2.17 | (fig|550672.3.peg.2030) and (fig|550672.3.peg.2030) | -
Tetrahydrofolate:L-glutamate gamma-ligase (ADP-forming) | ATP + L-Glutamate + Tetrahydrofolate => ADP + Phosphate + H+ + THF-L-glutamate | cytosol_0 | 6.3.2.17 | (fig|550672.3.peg.2030) and (fig|550672.3.peg.2030) | -
4-amino-4-deoxychorismate pyruvate-lyase | ADC => Pyruvate + H+ + ABEE | cytosol_0 | 4.1.3.38 | fig|550672.3.peg.1374 | -
2 amino 4 hydroxy 6 hydroxymethyl 7 8 dihydropteridine diphosphate 4 aminobenzoate 2 amino 4 hydroxydihydropteridine 6 methenyltransferase | ABEE + 2-Amino-4-hydroxy-6-hydroxymethyl-7-8-dihydropteridinediphosphate => PPi + H+ + Dihydropteroate | cytosol_0 | 2.5.1.15 | fig|550672.3.peg.2770 | -
2 amino 4 hydroxy 6 hydroxymethyl 7 8 dihydropteridine 4 aminobenzoate 2 amino 4 hydroxydihydropteridine 6 methenyltransferase | ABEE + 6-hydroxymethyl dihydropterin <=> H2O + Dihydropteroate | cytosol_0 | 2.5.1.15 | fig|550672.3.peg.2770 | -
GTP 8 9 hydrolase | H2O + GTP => Formamidopyrimidine nucleoside triphosphate | cytosol_0 | 3.5.4.16 | (fig|550672.3.peg.1869) or (fig|550672.3.peg.3735) | -
formamidopyrimidine nucleoside triphosphate amidohydrolase | H2O + Formamidopyrimidine nucleoside triphosphate <=> Formate + H+ + 2,5-Diaminopyrimidine nucleoside triphosphate | cytosol_0 | 3.5.4.16 | (fig|550672.3.peg.1869) or (fig|550672.3.peg.3735) | -
2 5 Diaminopyrimidine nucleoside triphosphate mutase | 2,5-Diaminopyrimidine nucleoside triphosphate <=> 2,5-Diamino-6-(5'-triphosphoryl-3',4'-trihydroxy-2'-oxopentyl)- amino-4-oxopyrimidine | cytosol_0 | 3.5.4.16 | (fig|550672.3.peg.1869) or (fig|550672.3.peg.3735) | -
2 Amino 4 hydroxy 6 erythro 1 2 3 trihydroxypropyl dihydropteridine triphosphate hydrolase | 2,5-Diamino-6-(5'-triphosphoryl-3',4'-trihydroxy-2'-oxopentyl)- amino-4-oxopyrimidine => H2O + 7,8-Dihydroneopterin 3'-triphosphate | cytosol_0 | 3.5.4.16 | (fig|550672.3.peg.1869) or (fig|550672.3.peg.3735) | -
2 Amino 4 hydroxy 6 erythro 1 2 3 trihydroxypropyl dihydropteridine triphosphate phosphohydrolase alkaline optimum | 3 H2O + 7,8-Dihydroneopterin 3'-triphosphate => 3 Phosphate + 3 H+ + Dihydroneopterin | cytosol_0 | 3.1.3.1 | fig|550672.3.peg.397 | -
2 amino 4 hydroxy 6 D erythro 1 2 3 trihydroxypropyl 7 8 dihydropteridine glycolaldehyde lyase | Dihydroneopterin <=> Glycolaldehyde + 6-hydroxymethyl dihydropterin | cytosol_0 | 4.1.2.25 | fig|550672.3.peg.3300 | -

Subsystem: Folate biosynthesis